blankName (saracardoso/Metabolic_Models): Terpenoid backbone biosynthesis
Organism: Homo sapiens
10 reactions and 8 genes.

1. MAR01573, EC 2.3.3.10
   acetoacetyl-CoA + acetyl-CoA + H2O => CoA + H+ + HMG-CoA  (mitochondria)
   Genes: HMGCS2
   Evidence: PMID 11479731, 11087424, 11108725, 1358203, 7893153
   KEGG R01978; MetaNetX MNXR100660, MNXR107257

2. MAR06901, EC 2.5.1.91
   farnesyl-PP + 7 isopentenyl-pPP => all-trans-decaprenyl-diphosphate + 7 PPi  (cytosol)
   Genes: PDSS1 or PDSS2
   KEGG R09249; MetaNetX MNXR97778

3. MAR06903, EC 2.5.1.39
   4-hydroxybenzoate + all-trans-decaprenyl-diphosphate => 3-decaprenyl-4-hydroxybenzoate + PPi  (mitochondria)
   Genes: COQ2
   KEGG R07273; MetaNetX MNXR110956

4. MAR06904, EC 1.14.13.-
   3-decaprenyl-4-hydroxybenzoate + H+ + NADPH + O2 => 3,4-dihydroxy-5-all-trans-decaprenylbenzoate + H2O + NADP+  (mitochondria)
   Genes: COQ6

5. MAR06905, EC 2.1.1.114
   3,4-dihydroxy-5-all-trans-decaprenylbenzoate + SAM => 3-methoxy-4-hydroxy-5-all-trans-decaprenylbenzoate + H+ + SAH  (mitochondria)
   Genes: COQ3

6. MAR06906, EC 4.1.1.-
   3-methoxy-4-hydroxy-5-all-trans-decaprenylbenzoate + H+ => 2-methoxy-6-(all-trans-decaprenyl)phenol + CO2  (mitochondria)

7. MAR06907, EC 1.14.13.-
   2-methoxy-6-(all-trans-decaprenyl)phenol + H+ + NADPH + O2 => 2-methoxy-6-all trans-decaprenyl-2-methoxy-1,4-benzoquinol + H2O + NADP+  (mitochondria)
   Genes: COQ6

8. MAR06908, EC 2.1.1.201
   2-methoxy-6-all trans-decaprenyl-2-methoxy-1,4-benzoquinol + SAM => 6-methoxy-3-methyl-2-all-trans-decaprenyl-1,4-benzoquinol + H+ + SAH  (mitochondria)
   Genes: COQ5

9. MAR06909, EC 1.14.-.-
   6-methoxy-3-methyl-2-all-trans-decaprenyl-1,4-benzoquinol + H+ + NADPH + O2 => 3-demethylubiquinol-10 + H2O + NADP+  (mitochondria)
   Genes: COQ7

10. MAR06910, EC 2.1.1.64
   3-demethylubiquinol-10 + SAM => H+ + SAH + ubiquinol  (mitochondria)
   Genes: COQ3
   MetaNetX MNXR122729